Organism: Chlamydia trachomatis
Category: Metabolite Pathway / Metabolic
Propagated by homology from SMP0653534

Description
The metabolism of 1-Acyl-sn-glycero-3-phosphoethanolamine compounds represents a tightly coordinated sequence of biosynthetic and degradative processes that connect lipid metabolism with central carbon pathways such as glycolysis. The pathway typically begins with the formation of glycerol 3-phosphate, generated through the NADPH-dependent reduction of dihydroxyacetone phosphate (DHAP) by glycerol-3-phosphate dehydrogenase, linking the lipid pathway to glycolytic intermediates. This glycerol 3-phosphate then serves as a foundational scaffold for phospholipid biosynthesis. In the first acylation step, glycerol-3-phosphate acyltransferase transfers an acyl group from a corresponding acyl-CoA (such as lauroyl-, myristoyl-, or palmitoyl-CoA) to the sn-1 position, producing a lysophosphatidic acid (LysoPA) species. A second acyl chain, typically unsaturated, is added at the sn-2 position by 1-acylglycerol-3-phosphate O-acyltransferase, forming a fully acylated phosphatidic acid (PA). This PA is then activated by CDP-diglyceride synthetase using cytidine triphosphate (CTP) to yield CDP-diacylglycerol (CDP-DG), a key intermediate in the biosynthesis of phospholipids. Through the action of phosphatidylserine synthase, L-serine is incorporated to form phosphatidylserine (PS), which is subsequently decarboxylated by phosphatidylserine decarboxylase to produce phosphatidylethanolamine (PE). This PE can then undergo N-acylation of its ethanolamine headgroup, catalyzed by phospholipase A1, which transfers an additional acyl group (often saturated) from an acyl-CoA to form 1-Acyl-sn-glycero-3-phosphoethanolamine (N-acyl-PE). At this point, the N-acyl-PE molecule may function as a membrane-associated signaling or structural lipid. However, it can also be routed back into central metabolism. Glycerophosphoryl diester phosphodiesterase hydrolyzes the compound to yield 1-acyl-sn-glycerol 3-phosphate, ethanolamine, and a proton. The liberated ethanolamine is further catabolized by ethanolamine ammonia-lyase, which converts it into acetaldehyde and ammonia. Acetaldehyde is then oxidized by acetaldehyde dehydrogenase in the presence of NAD⁺ and Coenzyme A to form acetyl-CoA, a core metabolic intermediate that feeds directly into the TCA cycle or glycolysis via the acetyl-CoA.

Pathway: 2-Acyl-sn-glycero-3-phosphoglycerol (N-C14:1) metabolism (SMP0700384)